Organism: Rattus norvegicus
Category: Metabolite Pathway / Metabolic
Propagated by homology from PW016709

## Summary
Phosphatidylethanolamines (PE) are a class of phospholipids that incorporate a phosphoric acid headgroup into a diacylglycerol backbone. They are the second most abundant phospholipid in eukaryotic cell membranes, and contrary to phosphatidylcholine, it is concentrated with phosphatidylserine in the cell membrane's inner leaflet. In the visualization, all enzymes that are dark green in colour are membrane-localized. The first pathway synthesizes phosphatidylethanolamine from ethanolamine via the Kennedy pathway. First, the cytosol-localized enzyme choline/ethanolamine kinase catalyzes the conversion of choline into phosphocholine. Second, choline-phosphate cytidylyltransferase, localized to the endoplasmic reticulum membrane, catalyzes the conversion of phosphocholine to CDP-choline. Last, choline/ethanolaminephosphotransferase catalyzes phosphatidylcholine biosynthesis from CDP-choline. It requires either magnesium or manganese ions as cofactors. Phosphatidylethanolamine is also synthesized from phosphatidylserine at the mitochondrial inner membrane by phosphatidylserine decarboxylase. Phosphatidylserine, itself, is synthesized using a base-exchange reaction with phosphatidylcholine. This reaction is catalyzed by phosphatidylserine synthase which is located in the endoplasmic reticulum membrane.

## Proteins
Phosphatidylserine decarboxylase proenzyme, mitochondrial (Pisd, D3ZAW2); Phosphatidylserine synthase 1 (Ptdss1, Q5PQL5); Ethanolamine-phosphate cytidylyltransferase (Pcyt2, O88637); Choline kinase alpha (Chka, Q01134); Cholinephosphotransferase 1 (Chpt1, Q66H21)

## Metabolites
Adenosine diphosphate; Adenosine triphosphate; CDP-Ethanolamine; Carbon dioxide; Choline; Cytidine monophosphate; Cytidine triphosphate; DG(22:6(4Z,7Z,10Z,13Z,16Z,19Z)/24:1(15Z)/0:0); Ethanolamine; Hydrogen Ion; L-Serine; O-Phosphoethanolamine; PC(22:6(4Z,7Z,10Z,13Z,16Z,19Z)/24:1(15Z)); PE(22:6(4Z,7Z,10Z,13Z,16Z,19Z)/24:1(15Z)); PS(22:6(4Z,7Z,10Z,13Z,16Z,19Z)/24:1(15Z)); Pyrophosphate

## Steps
1. PC(22:6(4Z,7Z,10Z,13Z,16Z,19Z)/24:1(15Z)) + L-Serine => PS(22:6(4Z,7Z,10Z,13Z,16Z,19Z)/24:1(15Z)) + Choline; enzyme: Phosphatidylserine synthase 1 (Ptdss1); EC 2.7.8.-
2. Transport: PS(22:6(4Z,7Z,10Z,13Z,16Z,19Z)/24:1(15Z)) [Endoplasmic Reticulum Membrane] => PS(22:6(4Z,7Z,10Z,13Z,16Z,19Z)/24:1(15Z)) [Mitochondrial Inner Membrane]
3. PS(22:6(4Z,7Z,10Z,13Z,16Z,19Z)/24:1(15Z)) => PE(22:6(4Z,7Z,10Z,13Z,16Z,19Z)/24:1(15Z)) + Carbon dioxide; enzyme: Phosphatidylserine decarboxylase proenzyme, mitochondrial (Pisd)
4. Transport: PE(22:6(4Z,7Z,10Z,13Z,16Z,19Z)/24:1(15Z)) [Endoplasmic Reticulum Membrane] => PE(22:6(4Z,7Z,10Z,13Z,16Z,19Z)/24:1(15Z)) [Mitochondrial Inner Membrane]
5. Ethanolamine + Adenosine triphosphate => Adenosine diphosphate + Hydrogen Ion + O-Phosphoethanolamine; enzyme: Choline/ethanolamine kinase (Chka); EC 2.7.1.82
6. Cytidine triphosphate + O-Phosphoethanolamine => CDP-Ethanolamine + Pyrophosphate; enzyme: Ethanolamine-phosphate cytidylyltransferase (Pcyt2); EC 2.7.7.14
7. DG(22:6(4Z,7Z,10Z,13Z,16Z,19Z)/24:1(15Z)/0:0) + CDP-Ethanolamine => Cytidine monophosphate + PE(22:6(4Z,7Z,10Z,13Z,16Z,19Z)/24:1(15Z)); enzyme: Cholinephosphotransferase 1 (Chpt1)

## Linked pathways
Phosphatidylcholine Biosynthesis via PC(22:6(4Z,7Z,10Z,13Z,16Z,19Z)/24:1(15Z))

## References
PMID 15057822, PMID 15632090, PMID 22673903, PMID 15489334, PMID 6862014, PMID 2618245

Pathway: Phosphatidylethanolamine Biosynthesis PE(22:6(4Z,7Z,10Z,13Z,16Z,19Z)/24:1(15Z)) (SMP0087911, PW088930)